One subsystem of AGORA2 Acinetobacter baumannii AB TG2028, a genome-scale metabolic model of Acinetobacter baumannii AB TG2028, version 2.01: 22 reactions and 27 genes.

reaction | equation | compartment | EC | gene rule | PMID
Aminoacetone:Oxygen Oxidoreductase (Deaminating) (Flavin-Containing) | ammonioacetone + H2O + O2 → Hydrogen peroxide + methylglyoxal + Ammonium | cytosol | 1.4.3.21, 1.4.3.4, 1.4.3.6 | B775_RS0114910 | -
aspartate kinase, irreversible | L-aspartate + ATP → 4-Phospho-L-aspartate + ADP | cytosol | - | 1221278.3.2810.peg | -
aspartate-semialdehyde dehydrogenase | L-Aspartate 4-semialdehyde + NADP+ + phosphate ⇌ 4-Phospho-L-aspartate + H+ + NADPH | cytosol | 1.2.1.11 | 1221278.3.1760_2.peg | -
choline dehydrogenase | Choline + NAD+ → betaine aldehyde + H+ + NADH | cytosol | 1.1.1.-, 1.1.1.1 | B775_RS0115585 | -
betaine-aldehyde dehydrogenase | betaine aldehyde + H2O + NAD+ → glycine betaine + 2 H+ + NADH | cytosol | 1.2.1.8 | B775_RS0115580 | -
betaine-aldehyde dehydrogenase | betaine aldehyde + H2O + NADP+ → glycine betaine + 2 H+ + NADPH | cytosol | 1.2.1.8 | B775_RS0115580 | -
pro-D[c]:oxygen oxidoreductase (deaminating) | O2 + D-proline → 1-pyrroline-2-carboxylate + Hydrogen peroxide + H+ | cytosol | 1.4.3.3 | B775_RS0111170 | -
glycerate dehydrogenase | H+ + 3-hydroxypyruvate + NADH ⇌ D-glycerate + NAD+ | cytosol | 1.1.1.29 | B775_RS0116330 | -
Glycerate dehydrogenase (NADP) | H+ + 3-hydroxypyruvate + NADPH ⇌ D-glycerate + NADP+ | cytosol | 1.1.1.79, 1.1.1.81 | B775_RS0116330 | -
homoserine dehydrogenase (NADH) | L-homoserine + NAD+ ⇌ L-Aspartate 4-semialdehyde + H+ + NADH | cytosol | 1.1.1.3 | 1221278.3.1830.peg or 1221278.3.1967.peg | -
homoserine dehydrogenase (NADPH) | L-homoserine + NADP+ ⇌ L-Aspartate 4-semialdehyde + H+ + NADPH | cytosol | 1.1.1.3 | 1221278.3.1830.peg or 1221278.3.1967.peg | -
homoserine kinase | ATP + L-homoserine → ADP + H+ + O-phosphonato-L-homoserine(2-) | cytosol | 2.7.1.39 | 1221278.3.3329_6.peg | -
Threonine Synthase | H2O + O-phosphonato-L-homoserine(2-) → phosphate + L-threonine | cytosol | 4.2.3.1 | 1221278.3.1966.peg | -
L-Threonine Deaminase | L-threonine → 2-Oxobutanoate + Ammonium | cytosol | 4.3.1.19 | 1221278.3.3291_2.peg or 1221278.3.448_1.peg or 1221278.3.909_3.peg | -
3-Phospho-D-glycerateNAD+ 2-oxidoreductase | 3-Phospho-D-glycerate + NAD+ ⇌ 3-phosphonatooxypyruvate(3-) + H+ + NADH | cytosol | 1.1.1.95 | B775_RS0108260 | -
Phosphoserine Transaminase | 3-phosphonatooxypyruvate(3-) + L-glutamate → 2-Oxoglutarate + O-Phospho-L-serine | cytosol | 2.6.1.52 | 1221278.3.314_2.peg | -
Phosphoserine Phosphatase (L-Serine) | H2O + O-Phospho-L-serine → phosphate + L-serine | cytosol | 3.1.3.3 | 1221278.3.1369_4.peg or 1221278.3.1471_4.peg or 1221278.3.1745_4.peg or 1221278.3.400_4.peg or 1221278.3.430_4.peg | -
Glycine Hydroxymethyltransferase, Reversible | L-serine + 5,6,7,8-Tetrahydrofolate ⇌ Glycine + H2O + 5,10-Methylenetetrahydrofolate | cytosol | 2.1.2.1 | 1221278.3.3207.peg | -
glycine-cleavage complex | Glycine + H+ + Lipoylprotein → S-Aminomethyldihydrolipoylprotein + CO2 | cytosol | 1.4.4.2 | B775_RS0107240 or B775_RS0110755 | -
glycine cleavage complex | S-Aminomethyldihydrolipoylprotein + 5,6,7,8-Tetrahydrofolate → Dihydrolipolprotein + 5,10-Methylenetetrahydrofolate + Ammonium | cytosol | 2.1.2.10 | unknown gene and B775_RS0113290 | -
glycine-cleavage complex | Dihydrolipolprotein + NAD+ → H+ + Lipoylprotein + NADH | cytosol | 1.8.1.4 | B775_RS0112490 or ((B775_RS0107240 or B775_RS0110755) and B775_RS0113290) or (B775_RS0113290 and unknown genes | -
d_Serine deaminase | D-serine → Ammonium + Pyruvate | cytosol | 4.3.1.18 | B775_RS0115335 | -

Subsystem: Glycine, serine, alanine, and threonine metabolism